A KEGG organism pathway
Organism: Arthrobacter sp. 7749 (Prokaryotes > Bacteria > Actinomycetota > Arthrobacter)
Derived from the reference map by orthology, which does not show that the pathway is active here.

Genes
* CGQ24_11765: D-alanine--D-alanine ligase A [K01921; EC 6.3.2.4]
* alr (CGQ24_06810): (GenBank) alanine racemase [K01775; EC 5.1.1.1]
* CGQ24_07785: UDP-N-acetylmuramoyl-tripeptide--D-alanyl-D-alanine ligase [K01929; EC 6.3.2.10]
* CGQ24_07790: phospho-N-acetylmuramoyl-pentapeptide-transferase [K01000; EC 2.7.8.13]
* murG (CGQ24_07805): (GenBank) undecaprenyldiphospho-muramoylpentapeptide beta-N-acetylglucosaminyltransferase [K02563; EC 2.4.1.227]
* CGQ24_05280: hypothetical protein [K07260; EC 3.4.17.14]
* CGQ24_12145: hypothetical protein [K07260; EC 3.4.17.14]
* CGQ24_12605: peptidase M15 [K07260; EC 3.4.17.14]
* CGQ24_04175: hypothetical protein [K18353]

The pathway described above: Vancomycin resistance - Arthrobacter sp. 7749
KEGG pathway artq01502
Class: Human Diseases > Drug resistance: antimicrobial

Vancomycin (VCM) is a glycopeptide antibiotic agent that inhibits the synthesis of peptidolgycan in the production of bacterial cell walls. It is active in most Gram-positive bacteria and acts by binding to the D-Ala-D-Ala C-terminus of pentapeptide, thus blocking the addition of subunits to the peptidoglycan backbone. The resistance to VCM was first described among enterococci in the late 1980s in Europe. Subsequently, vancomycin-resistant enteococci (VRE) have been observed in many countries. The genes encoding resistance are carried on plasmids that can tranfer themselves from cell to cell and on tranponsons that can jump from plamids to the chromosome. Up to now, at least six resistance operon types are characterized, namely VanA, VanB, VanC, VanD, VanE and VanG. The VanA and VanB operons are detected on plasmids or in the chromosome, whereas the rest are found in the chromosome. In addition, Streptomyces, which is non-pathogenic, non-glycopeptide-producing actinomycete, also shows high-level resistance to VCM. In Streptomyces, novel genes (vanK and vanJ) are characterized with no counterparts found in the resistance clusters of pathogenic bacteria. The expression of vancomycin resistance pathway is induced by the VanS-VanR two component system, and D-Ala-D-Lac or D-Ala-D-Ser dipsipeptides are formed in place of D-Ala-D-Ala dipeptide. Thus, VCM cannot bind to pentadepsipeptide[D-Lac] or pentadepsipeptide[D-Ser]. The D-Ala-D-Lac variation shows high levels of resistance to VCM, especially in VanA type, wheras the D-Ala-D-Ser variation shows low levels of resistance. The modified pepidoglycan can interact with cross-linking enzymes (PBPs), thus cell wall is successfully formed.
